One subsystem of Lactobacillus acidophilus NCFM (Tjmoutinho/Lactobacillus), a genome-scale metabolic model of Lactobacillus acidophilus NCFM: 6 reactions and 5 genes.
The model file names no subsystems; reactions are grouped by the subsystem or pathway that their identifiers have in BiGG, VMH, KEGG or MetaCyc, so a group may be only a fragment of its pathway.

- ATP + Thiamin <=> AMP + TPP + H+ in the cytosol. ATP:thiamine diphosphotransferase (EC 2.7.6.2), encoded by 272621_._13_._peg_._1244.
- ATP + H+ + Thiamine phosphate <=> ADP + TPP in the cytosol. ATP:thiamin-phosphate phosphotransferase (EC 2.7.4.16), encoded by 272621_._13_._peg_._1111.
- H2O + Thiamin => H+ + Toxopyrimidine + 4-Methyl-5--2-hydroxyethyl-thiazole in the cytosol. Thiamin hydrolase (EC 3.5.99.2), encoded by 272621_._13_._peg_._1852.
- ATP + Toxopyrimidine <=> ADP + H+ + 4-Amino-5-phosphomethyl-2-methylpyrimidine in the cytosol. ATP:4-amino-5-hydroxymethyl-2-methylpyrimidine 5-phosphotransferase (EC 2.7.1.49), encoded by 272621_._13_._peg_._1787.
- ATP + H+ + 4-Amino-5-phosphomethyl-2-methylpyrimidine <=> ADP + 4-Amino-2-methyl-5-diphosphomethylpyrimidine in the cytosol. ATP:4-amino-2-methyl-5-phosphomethylpyrimidine phosphotransferase (EC 2.7.4.7), encoded by 272621_._13_._peg_._1787.
- Pyruvate + H+ + Glyceraldehyde3-phosphate => CO2 + 1-deoxy-D-xylulose5-phosphate in the cytosol. 1-Deoxy-D-xylulose-5-phosphate pyruvate-lyase (carboxylating) (EC 2.2.1.7), encoded by 272621_._13_._peg_._342.

Genes: 272621_._13_._peg_._1787, 272621_._13_._peg_._1244, 272621_._13_._peg_._1852, 272621_._13_._peg_._342, 272621_._13_._peg_._1111

Subsystem: Thiamine metabolism